One subsystem of Path2Models BMID000000140789, a genome-scale metabolic model of Cyanothece sp. (strain ATCC 51142): 3 reactions and 2 genes.
The model assigns no subsystems; reactions are grouped by the KEGG pathway of their KEGG reaction, so a group may be only a fragment of its pathway. Arrows are two-way because the pipeline did not curate directions.

- H(+) + S-adenosyl-L-homocysteine + feruloyl-CoA <=> S-adenosyl-L-methionine + caffeoyl-CoA in the intracellular. S-Adenosyl-L-methionine:caffeoyl-CoA 3-O-methyltransferase (EC 2.1.1.104), encoded by cce_3121.
- H(+) + S-adenosyl-L-homocysteine + sinapoyl-CoA(4-) <=> S-adenosyl-L-methionine + 5-hydroxy-feruloyl-CoA in the intracellular. S-adenosyl-L-methionine:caffeoyl-CoA 3-O-methyltransferase (EC 2.1.1.104), encoded by cce_3121.
- H2O + cis-beta-D-glucosyl-2-hydroxycinnamate <=> cis-2-coumarate + D-glucopyranose in the intracellular. beta-D-Glucosyl-2-coumarinate glucohydrolase (EC 3.2.1.21), encoded by cce_4673.

Genes: cce_3121, cce_4673

Subsystem: Phenylpropanoid biosynthesis